# De Novo Triacylglycerol Biosynthesis TG(i-21:0/a-25:0/a-17:0) (SMP0041216, PW042120)

Organism: Homo sapiens
Category: Metabolite Pathway / Metabolic

## Description
A triglyceride (TG, triacylglycerol, TAG, or triacylglyceride) is an ester derived from glycerol and three fatty acids. Triglycerides are the main constituents of body fat in humans and other animals, as well as vegetable fat. They are also present in the blood to enable the bidirectional transference of adipose fat and blood glucose from the liver, and are a major component of human skin oils. (Wikipedia) De novo biosynthesis of triglycerides is also known as the phosphatidic acid pathway, and it is mainly associated with the liver and adipose tissue. All membrane-localized enzymes are coloured dark green in the image. First, dihydroxyacetone phosphate (or glycerone phosphate) from glycolysis is used by the cytosolic enzyme glycerol-3-phosphate dehydrogenase [NAD(+)] to synthesize sn-glycerol 3-phosphate. Second, the mitochondrial outer membrane enzyme glycerol-3-phosphate acyltransferase esterifies an acyl-group to the sn-1 position of sn-glycerol 3-phosphate to form 1-acyl-sn-glycerol 3-phosphate (lysophosphatidic acid or LPA). The next three steps are localized to the endoplasmic reticulum membrane. The enzyme 1-acyl-sn-glycerol-3-phosphate acyltransferase converts LPA into phosphatidic acid (1,2-diacyl-sn-glycerol 3-phosphate) by esterifying an acyl-group to the sn-2 position of the glycerol backbone. Next, magnesium-dependent phosphatidate phosphatase catalyzes the conversion of phosphatidic acid into diacylglycerol. Last, the enzyme diacylglycerol O-acyltransferase synthesizes triacylglycerol from diacylglycerol and a fatty acyl-CoA.

## Reactions and transport
1. NADH + Dihydroxyacetone phosphate + Hydrogen Ion => NAD + Glycerol 3-phosphate; enzyme: Glycerol-3-phosphate dehydrogenase [NAD(+)], cytoplasmic (GPD1)
2. Isoheneicosanoyl-CoA + Glycerol 3-phosphate => Coenzyme A + LPA(i-21:0/0:0); enzyme: Glycerol-3-phosphate acyltransferase 1, mitochondrial (GPAM)
3. LPA(i-21:0/0:0) + Anteisopentacosanoyl-CoA => Coenzyme A + PA(i-21:0/a-25:0); enzyme: 1-acyl-sn-glycerol-3-phosphate acyltransferase alpha (AGPAT1)
4. Water + PA(i-21:0/a-25:0) => DG(i-21:0/a-25:0/0:0) + Phosphate; enzyme: Phosphatidate phosphatase LPIN1 (LPIN1)
5. Anteisoheptadecanoyl-CoA + DG(i-21:0/a-25:0/0:0) => Coenzyme A + TG(i-21:0/a-25:0/a-17:0); enzyme: Diacylglycerol O-acyltransferase 1 (DGAT1)

## Linked pathways
Glycolysis via Dihydroxyacetone phosphate

## Proteins
Glycerol-3-phosphate acyltransferase 1, mitochondrial (GPAM, Q9HCL2); Glycerol-3-phosphate dehydrogenase [NAD(+)], cytoplasmic (GPD1, P21695); 1-acyl-sn-glycerol-3-phosphate acyltransferase alpha (AGPAT1, Q99943); Diacylglycerol O-acyltransferase 1 (DGAT1, O75907); Phosphatidate phosphatase LPIN1 (LPIN1, Q14693)

## Metabolites
Anteisoheptadecanoyl-CoA; Anteisopentacosanoyl-CoA; Coenzyme A; DG(i-21:0/a-25:0/0:0); Dihydroxyacetone phosphate; Glycerol 3-phosphate; Hydrogen Ion; Isoheneicosanoyl-CoA; LPA(i-21:0/0:0); NAD; NADH; PA(i-21:0/a-25:0); Phosphate; TG(i-21:0/a-25:0/a-17:0); Water

## References
PMID 18238778, PMID 21873652, PMID 16214399, PMID 8944226, PMID 24549054, PMID 7772607, PMID 14702039, PMID 17974005